Inositol phosphate metabolism in Vibrio parahaemolyticus BB22OP
Subsystem of Path2Models BMID000000142183, a genome-scale metabolic model of Vibrio parahaemolyticus BB22OP. It holds 6 reactions and 4 genes.
The model assigns no subsystems; reactions are grouped by the KEGG pathway of their KEGG reaction, so a group may be only a fragment of its pathway. Arrows are two-way because the pipeline did not curate directions.

1. D-glyceraldehyde-3-phosphate aldose-ketose-isomerase, EC 5.3.1.1
   glycerone phosphate <=> D-glyceraldehyde 3-phosphate  (intracellular)
   Genes: VPBB_0251

2. 1D-myo-Inositol 3-phosphate phosphohydrolase, EC 3.1.3.25
   H2O + 1D-myo-inositol 3-phosphate(2-) <=> myo-inositol + phosphate  (intracellular)
   Genes: VPBB_0565

3. 1D-myo-Inositol 4-phosphate phosphohydrolase, EC 3.1.3.25
   H2O + 1D-myo-inositol 4-phosphate(2-) <=> myo-inositol + phosphate  (intracellular)
   Genes: VPBB_0565

4. 1D-myo-Inositol 1-phosphate phosphohydrolase, EC 3.1.3.25
   H2O + 1D-myo-inositol 1-phosphate(2-) <=> myo-inositol + phosphate  (intracellular)
   Genes: VPBB_0565

5. 3-Oxopropanoate:NAD+ oxidoreductase (decarboxylating, CoA-acetylating), EC 1.2.1.-, 1.2.1.18, 1.2.1.27
   CoA + 3-oxopropanoate + NAD(+) <=> NADH(2-) + CO(2) + acetyl-CoA(4-)  (intracellular)
   Genes: VPBB_A0567 or VPBB_A1025

6. 3-Oxopropanoate:NADP+ oxidoreductase (decarboxylating, CoA-acetylating), EC 1.2.1.-, 1.2.1.18
   CO(2) + acetyl-CoA(4-) + NADPH <=> CoA + 3-oxopropanoate + NADP(+)  (intracellular)
   Genes: VPBB_A0567 or VPBB_A1025

Genes: VPBB_0251, VPBB_A0567, VPBB_A1025, VPBB_0565